A KEGG organism pathway
Organism: Pseudochrobactrum sp. XF203 (Prokaryotes > Bacteria > Alphaproteobacteria > Pseudochrobactrum) (part 1 of 2)
Genes are placed on KEGG's reference pathway by orthology. The organism may not use every step.

Reaction sequence 1
Step 1: beta-D-Glucose 6-phosphate <=> D-Glucono-1,5-lactone 6-phosphate. beta-D-Glucose 6-phosphate + NADP+ <=> D-Glucono-1,5-lactone 6-phosphate + NADPH + H+ (R02736, EC 1.1.1.363, 1.1.1.49). Catalysed by glucose-6-phosphate 1-dehydrogenase: zwf (LDL70_02970). Alternatively: beta-D-Glucose 6-phosphate + NAD+ <=> D-Glucono-1,5-lactone 6-phosphate + NADH + H+ (R10907, EC 1.1.1.363). Catalysed by glucose-6-phosphate 1-dehydrogenase: zwf.
Step 2: D-Glucono-1,5-lactone 6-phosphate <=> 6-Phospho-D-gluconate. D-Glucono-1,5-lactone 6-phosphate + H2O <=> 6-Phospho-D-gluconate (R02035, EC 3.1.1.31). Catalysed by 6-phosphogluconolactonase: pgl (LDL70_02965).
Step 3: 6-Phospho-D-gluconate <=> D-Ribulose 5-phosphate. 6-Phospho-D-gluconate + NADP+ <=> D-Ribulose 5-phosphate + CO2 + NADPH + H+ (R01528, EC 1.1.1.44). Catalysed by 6-phosphogluconate dehydrogenase: gndA (LDL70_11330). Alternatively: 6-Phospho-D-gluconate + NAD+ <=> D-Ribulose 5-phosphate + CO2 + NADH + H+ (R10221, EC 1.1.1.343). Catalysed by 6-phosphogluconate dehydrogenase: gndA.
Step 4: D-Ribulose 5-phosphate <=> D-Xylulose 5-phosphate (R01529, EC 5.1.3.1). Catalysed by ribulose-phosphate 3-epimerase: rpe (LDL70_08900).
Step 5: From the product of step 3: D-Ribulose 5-phosphate <=> D-Ribose 5-phosphate. D-Ribose 5-phosphate <=> D-Ribulose 5-phosphate (R01056, EC 5.3.1.6). Catalysed by ribose 5-phosphate isomerase A: rpiA (LDL70_05615).
Step 6: D-Ribose 5-phosphate + D-Xylulose 5-phosphate <=> Sedoheptulose 7-phosphate + D-Glyceraldehyde 3-phosphate. Sedoheptulose 7-phosphate + D-Glyceraldehyde 3-phosphate <=> D-Ribose 5-phosphate + D-Xylulose 5-phosphate (R01641, EC 2.2.1.1). Catalysed by transketolase: tkt (LDL70_13300).
Step 7: Sedoheptulose 7-phosphate + D-Glyceraldehyde 3-phosphate <=> D-Erythrose 4-phosphate + D-Fructose 6-phosphate (R08575, EC 2.2.1.2). Catalysed by transaldolase: fsa (LDL70_13665).
Step 8: D-Erythrose 4-phosphate + D-Xylulose 5-phosphate <=> D-Fructose 6-phosphate + D-Glyceraldehyde 3-phosphate. D-Fructose 6-phosphate + D-Glyceraldehyde 3-phosphate <=> D-Erythrose 4-phosphate + D-Xylulose 5-phosphate (R01067, EC 2.2.1.1). Catalysed by transketolase: tkt.
Step 9: D-Fructose 6-phosphate <=> alpha-D-Glucose 6-phosphate. alpha-D-Glucose 6-phosphate <=> D-Fructose 6-phosphate (R13199, EC 5.3.1.9). Catalysed by glucose-6-phosphate isomerase: pgi (LDL70_01045).
Step 10: alpha-D-Glucose 6-phosphate <=> beta-D-Glucose 6-phosphate (R02739, EC 5.3.1.9). Catalysed by glucose-6-phosphate isomerase: pgi.

Reaction sequence 2 (genes listed for only part of it)
Step 1: Oxaloacetate + Propanoyl-CoA <=> 2-Methylcitrate. 2-Methylcitrate + CoA <=> Propanoyl-CoA + Oxaloacetate + H2O (R00931, EC 2.3.3.5). Catalysed by 2-methylcitrate synthase: prpC (LDL70_17400).
Step 2: 2-Methylcitrate <=> 2-Methyl-trans-aconitate. Reaction R11263. No gene is listed for this step.
Step 3: 2-Methyl-trans-aconitate <=> (Z)-But-2-ene-1,2,3-tricarboxylate. Reaction R11264. No gene is listed for this step.
- Alternative to steps 2-3: 2-Methylcitrate <=> (Z)-But-2-ene-1,2,3-tricarboxylate. 2-Methylcitrate <=> (Z)-But-2-ene-1,2,3-tricarboxylate + H2O (R04424, EC 4.2.1.79). Catalysed by 2-methylcitrate dehydratase: LDL70_17395.
Step 4: (Z)-But-2-ene-1,2,3-tricarboxylate <=> (2S,3R)-3-Hydroxybutane-1,2,3-tricarboxylate. (2S,3R)-3-Hydroxybutane-1,2,3-tricarboxylate <=> (Z)-But-2-ene-1,2,3-tricarboxylate + H2O (R04425, EC 4.2.1.99). Catalysed by aconitate hydratase A / 2-methylisocitrate dehydratase: acnA (LDL70_00380).
Step 5: (2S,3R)-3-Hydroxybutane-1,2,3-tricarboxylate <=> Succinate. (2S,3R)-3-Hydroxybutane-1,2,3-tricarboxylate <=> Pyruvate + Succinate (R00409, EC 4.1.3.30). Catalysed by isocitrate/methylisocitrate lyase: aceA (LDL70_02995); methylisocitrate lyase: prpB (LDL70_17405).
Step 6: Succinate <=> Fumarate. Quinone + Succinate <=> Hydroquinone + Fumarate (R02164, EC 1.3.5.1). Catalysed by succinate dehydrogenase flavoprotein subunit: sdhA (LDL70_14775); succinate dehydrogenase iron-sulfur subunit: LDL70_14770; succinate dehydrogenase cytochrome b subunit: sdhC (LDL70_14785); succinate dehydrogenase membrane anchor subunit: sdhD (LDL70_14780).
Step 7: Fumarate <=> (S)-Malate. (S)-Malate <=> Fumarate + H2O (R01082, EC 4.2.1.2). Catalysed by fumarate hydratase, class I: LDL70_06050; fumarate hydratase, class II: fumC (LDL70_03125).
Step 8: (S)-Malate <=> Oxaloacetate. (S)-Malate + NAD+ <=> Oxaloacetate + NADH + H+ (R00342, EC 1.1.1.37). Catalysed by malate dehydrogenase: mdh (LDL70_14915).

Reaction sequence 3
Step 1: beta-D-Glucose 6-phosphate <=> D-Glucono-1,5-lactone 6-phosphate. Reaction R02736 (zwf), as in step 1 of reaction sequence 1.
Step 2: D-Glucono-1,5-lactone 6-phosphate <=> 6-Phospho-D-gluconate. Reaction R02035 (pgl), as in step 2 of reaction sequence 1.
Step 3: 6-Phospho-D-gluconate <=> 2-Dehydro-3-deoxy-6-phospho-D-gluconate. 6-Phospho-D-gluconate <=> 2-Dehydro-3-deoxy-6-phospho-D-gluconate + H2O (R02036, EC 4.2.1.12). Catalysed by phosphogluconate dehydratase: edd (LDL70_02960).
Step 4: 2-Dehydro-3-deoxy-6-phospho-D-gluconate <=> D-Glyceraldehyde 3-phosphate + Pyruvate (R05605, EC 4.1.2.14). Catalysed by 2-dehydro-3-deoxyphosphogluconate aldolase / (4S)-4-hydroxy-2-oxoglutarate aldolase: LDL70_11395.

Reaction sequence 4
Step 1: (S)-Malate <=> Pyruvate + CO2. (S)-Malate + NADP+ <=> Pyruvate + CO2 + NADPH + H+ (R00216, EC 1.1.1.40). Catalysed by malate dehydrogenase (oxaloacetate-decarboxylating)(NADP+): LDL70_00640, LDL70_05655.
Step 2: Pyruvate <=> Phosphoenolpyruvate. ATP + Pyruvate + Orthophosphate <=> AMP + Phosphoenolpyruvate + Diphosphate (R00206, EC 2.7.9.1). Catalysed by pyruvate, orthophosphate dikinase: ppdK (LDL70_03780).

Reaction sequence 5 (genes listed for only part of it)
Step 1: CO2 + D-Ribulose 1,5-bisphosphate <=> 3-Phospho-D-glycerate. Reaction R00024. No gene is listed for this step.
Step 2: 3-Phospho-D-glycerate <=> 3-Phospho-D-glyceroyl phosphate. ATP + 3-Phospho-D-glycerate <=> ADP + 3-Phospho-D-glyceroyl phosphate (R01512, EC 2.7.2.3). Catalysed by phosphoglycerate kinase: LDL70_13310.
Step 3: 3-Phospho-D-glyceroyl phosphate <=> D-Glyceraldehyde 3-phosphate. D-Glyceraldehyde 3-phosphate + Orthophosphate + NAD+ <=> 3-Phospho-D-glyceroyl phosphate + NADH + H+ (R01061, EC 1.2.1.12). Catalysed by glyceraldehyde 3-phosphate dehydrogenase (phosphorylating): gap (LDL70_13305).
Step 4: D-Glyceraldehyde 3-phosphate <=> Glycerone phosphate (R01015, EC 5.3.1.1). Catalysed by triosephosphate isomerase (TIM): tpiA (LDL70_05825).
Step 5: D-Glyceraldehyde 3-phosphate + Glycerone phosphate <=> D-Fructose 1,6-bisphosphate. D-Fructose 1,6-bisphosphate <=> Glycerone phosphate + D-Glyceraldehyde 3-phosphate (R01068, EC 4.1.2.13). Catalysed by fructose-bisphosphate aldolase, class I: LDL70_13320.
Step 6: D-Fructose 1,6-bisphosphate <=> D-Fructose 6-phosphate. D-Fructose 1,6-bisphosphate + H2O <=> D-Fructose 6-phosphate + Orthophosphate (R00762, EC 3.1.3.11). Catalysed by fructose-1,6-bisphosphatase II / sedoheptulose-1,7-bisphosphatase: glpX (LDL70_09395).
Step 7: D-Fructose 6-phosphate + D-Glyceraldehyde 3-phosphate <=> D-Erythrose 4-phosphate + D-Xylulose 5-phosphate. Reaction R01067 (tkt), as in step 8 of reaction sequence 1.
Step 8: D-Erythrose 4-phosphate + Glycerone phosphate <=> Sedoheptulose 1,7-bisphosphate. Sedoheptulose 1,7-bisphosphate <=> Glycerone phosphate + D-Erythrose 4-phosphate (R01829, EC 4.1.2.13). Catalysed by fructose-bisphosphate aldolase, class I: LDL70_13320.
Step 9: From the product of step 7: D-Erythrose 4-phosphate + D-Fructose 6-phosphate <=> Sedoheptulose 7-phosphate + D-Glyceraldehyde 3-phosphate. Reaction R08575 (fsa), as in step 7 of reaction sequence 1.
Step 10: From the product of step 8: Sedoheptulose 1,7-bisphosphate <=> Sedoheptulose 7-phosphate. Sedoheptulose 1,7-bisphosphate + H2O <=> Sedoheptulose 7-phosphate + Orthophosphate (R01845, EC 3.1.3.11, 3.1.3.37). Catalysed by fructose-1,6-bisphosphatase II / sedoheptulose-1,7-bisphosphatase: glpX.
Step 11: Sedoheptulose 7-phosphate + D-Glyceraldehyde 3-phosphate <=> D-Ribose 5-phosphate + D-Xylulose 5-phosphate. Reaction R01641 (tkt), as in step 6 of reaction sequence 1.
Step 12: D-Ribose 5-phosphate <=> D-Ribulose 5-phosphate. Reaction R01056 (rpiA), as in step 5 of reaction sequence 1.
Step 13: From the product of step 11: D-Xylulose 5-phosphate <=> D-Ribulose 5-phosphate. Reaction R01529 (rpe), as in step 4 of reaction sequence 1.
Step 14: D-Ribulose 5-phosphate <=> D-Ribulose 1,5-bisphosphate. Reaction R01523. No gene is listed for this step.

Reaction sequence 6 (genes listed for only part of it)
Step 1: Acetyl-CoA <=> Pyruvate. Reaction R01196 or R10866. No gene is listed for this step.
Step 2: Pyruvate <=> Phosphoenolpyruvate. Reaction R00206 (ppdK), as in step 2 of reaction sequence 4.
Step 3: Phosphoenolpyruvate <=> Oxaloacetate. Reaction R00345. No gene is listed for this step.
- Alternative to steps 2-3: Pyruvate <=> Oxaloacetate. ATP + Pyruvate + HCO3- <=> ADP + Orthophosphate + Oxaloacetate (R00344, EC 6.4.1.1). Catalysed by pyruvate carboxylase: pyc (LDL70_13555).
Step 4: Oxaloacetate <=> (S)-Malate. Reaction R00342 (mdh), as in step 8 of reaction sequence 2.
Step 5: (S)-Malate <=> Fumarate. Reaction R01082 (LDL70_06050, fumC), as in step 7 of reaction sequence 2.
Step 6: Fumarate <=> Succinate. Reaction R02164 (sdhA, LDL70_14770, sdhC, sdhD), as in step 6 of reaction sequence 2.
Step 7: Succinate <=> Succinyl-CoA. ATP + Succinate + CoA <=> ADP + Orthophosphate + Succinyl-CoA (R00405, EC 6.2.1.5). Catalysed by succinyl-CoA synthetase alpha subunit: sucD (LDL70_14925); succinyl-CoA synthetase beta subunit: sucC (LDL70_14920).
Step 8: Succinyl-CoA <=> 2-Oxoglutarate. Reaction R01197. No gene is listed for this step.
Step 9: 2-Oxoglutarate <=> Isocitrate. Isocitrate + NADP+ <=> 2-Oxoglutarate + CO2 + NADPH + H+ (R00267, EC 1.1.1.42). Catalysed by isocitrate dehydrogenase: LDL70_06295.
Step 10: Isocitrate <=> cis-Aconitate. Isocitrate <=> cis-Aconitate + H2O (R01900, EC 4.2.1.3). Catalysed by aconitate hydratase A / 2-methylisocitrate dehydratase: acnA.
Step 11: cis-Aconitate <=> Citrate. Citrate <=> cis-Aconitate + H2O (R01325, EC 4.2.1.3). Catalysed by aconitate hydratase A / 2-methylisocitrate dehydratase: acnA.
Step 12: Citrate <=> (3S)-Citryl-CoA. Reaction R01322. No gene is listed for this step.
Step 13: (3S)-Citryl-CoA <=> Oxaloacetate + Acetyl-CoA. Reaction R00354. No gene is listed for this step.

Reaction sequence 7 (genes listed for only part of it)
Step 1: L-Lysine <=> D-Lysine. Reaction R00460. No gene is listed for this step.
Step 2: D-Lysine <=> 6-Amino-2-oxohexanoate (R13034). Catalysed by D-lysine oxidase: LDL70_16515.
Step 3: 6-Amino-2-oxohexanoate => Delta1-Piperideine-2-carboxylate. 6-Amino-2-oxohexanoate <=> Delta1-Piperideine-2-carboxylate + H2O (R04175). Non-enzymatic.
Step 4: Delta1-Piperideine-2-carboxylate <=> L-Pipecolate. L-Pipecolate + NADP+ <=> Delta1-Piperideine-2-carboxylate + NADPH + H+ (R02203, EC 1.5.1.21). Catalysed by delta1-piperideine-2-carboxylate reductase: LDL70_00515.
Step 5: L-Pipecolate <=> (S)-2,3,4,5-Tetrahydropyridine-2-carboxylate. (S)-2,3,4,5-Tetrahydropyridine-2-carboxylate <=> L-Pipecolate (R08414). Catalysed by L-pipecolate oxidase: LDL70_10980.
Step 6: (S)-2,3,4,5-Tetrahydropyridine-2-carboxylate => L-2-Aminoadipate 6-semialdehyde. Reaction R02317. No gene is listed for this step.
Step 7: L-2-Aminoadipate 6-semialdehyde <=> L-2-Aminoadipate (R13037). Catalysed by L-aminoadipate-semialdehyde dehydrogenase: LDL70_10995.
Step 8: L-2-Aminoadipate <=> 2-Oxoadipate. Reaction R01939. No gene is listed for this step.
Step 9: 2-Oxoadipate <=> (R)-2-Hydroxyglutarate. 2-Oxoadipate + Oxygen <=> (R)-2-Hydroxyglutarate + CO2 (R13011, EC 1.13.11.93). Catalysed by 2-oxoadipate dioxygenase/decarboxylase: LDL70_10990.
Step 10: (R)-2-Hydroxyglutarate <=> 2-Oxoglutarate (R13036, EC 1.1.-.-). Catalysed by (R)-2-hydroxyglutarate dehydrogenase: LDL70_01105.
Step 11: 2-Oxoglutarate <=> Succinate. Reaction R12216. No gene is listed for this step.

Reaction sequence 8
Step 1: Sulfate <=> Adenylyl sulfate. ATP + Sulfate <=> Diphosphate + Adenylyl sulfate (R00529, EC 2.7.7.4). Catalysed by bifunctional enzyme CysN/CysC: cysN (LDL70_00870); sulfate adenylyltransferase subunit 2: cysD (LDL70_00865).
Step 2: Adenylyl sulfate <=> 3'-Phosphoadenylyl sulfate. ATP + Adenylyl sulfate <=> ADP + 3'-Phosphoadenylyl sulfate (R00509, EC 2.7.1.25). Catalysed by bifunctional enzyme CysN/CysC: cysN.
Step 3: 3'-Phosphoadenylyl sulfate <=> Sulfite. Thioredoxin + 3'-Phosphoadenylyl sulfate <=> Thioredoxin disulfide + Sulfite + Adenosine 3',5'-bisphosphate (R02021, EC 1.8.4.8). Catalysed by phosphoadenosine phosphosulfate reductase: LDL70_00825.
Step 4: Sulfite <=> Hydrogen sulfide. Hydrogen sulfide + 3 NADP+ + 3 H2O <=> Sulfite + 3 NADPH + 3 H+ (R00858, EC 1.8.1.2). Catalysed by sulfite reductase (NADPH) hemoprotein beta-component: LDL70_00820.

Reaction sequence 9 (genes listed for only part of it)
Step 1: D-Galacturonate <=> D-Tagaturonate (R01983, EC 5.3.1.12). Catalysed by glucuronate isomerase: uxaC (LDL70_02310).
Step 2: D-Tagaturonate <=> D-Altronate. Reaction R02555. No gene is listed for this step.
Step 3: D-Altronate <=> 2-Dehydro-3-deoxy-D-gluconate. Reaction R01540. No gene is listed for this step.
Step 4: 2-Dehydro-3-deoxy-D-gluconate <=> 2-Dehydro-3-deoxy-6-phospho-D-gluconate. ATP + 2-Dehydro-3-deoxy-D-gluconate <=> ADP + 2-Dehydro-3-deoxy-6-phospho-D-gluconate (R01541, EC 2.7.1.45). Catalysed by 2-dehydro-3-deoxygluconokinase: LDL70_02330, LDL70_12735.
Step 5: 2-Dehydro-3-deoxy-6-phospho-D-gluconate <=> Pyruvate + D-Glyceraldehyde 3-phosphate. Reaction R05605 (LDL70_11395), as in step 4 of reaction sequence 3.

Further reactions
- Acetyl-CoA <=> Malonyl-CoA. ATP + Acetyl-CoA + HCO3- <=> ADP + Orthophosphate + Malonyl-CoA (R00742, EC 6.4.1.2). Catalysed by acetyl-CoA carboxylase, biotin carboxylase subunit: accC (LDL70_08645); acetyl-CoA carboxylase carboxyl transferase subunit alpha: LDL70_14965; acetyl-CoA carboxylase carboxyl transferase subunit beta: accD (LDL70_15265); acetyl-CoA carboxylase biotin carboxyl carrier protein: accB (LDL70_08640).
- 3-Hydroxypropionyl-CoA <=> Propenoyl-CoA. 3-Hydroxypropionyl-CoA <=> Propenoyl-CoA + H2O (R03045, EC 4.2.1.17). Catalysed by enoyl-CoA hydratase: LDL70_01485, LDL70_15730; 3-hydroxyacyl-CoA dehydrogenase / enoyl-CoA hydratase / 3-hydroxybutyryl-CoA epimerase: LDL70_02640.
- Crotonoyl-CoA <=> (S)-3-Hydroxybutanoyl-CoA. (S)-3-Hydroxybutanoyl-CoA <=> Crotonoyl-CoA + H2O (R03026, EC 4.2.1.17). Catalysed by enoyl-CoA hydratase: LDL70_01485, LDL70_15730; 3-hydroxyacyl-CoA dehydrogenase / enoyl-CoA hydratase / 3-hydroxybutyryl-CoA epimerase: LDL70_02640.
- (S)-3-Hydroxybutanoyl-CoA <=> Acetoacetyl-CoA. (S)-3-Hydroxybutanoyl-CoA + NAD+ <=> Acetoacetyl-CoA + NADH + H+ (R01975, EC 1.1.1.35). Catalysed by 3-hydroxyacyl-CoA dehydrogenase / enoyl-CoA hydratase / 3-hydroxybutyryl-CoA epimerase: LDL70_02640; 3-hydroxyacyl-CoA dehydrogenase: LDL70_15775.
- Acetoacetyl-CoA <=> Acetyl-CoA. 2 Acetyl-CoA <=> CoA + Acetoacetyl-CoA (R00238, EC 2.3.1.9). Catalysed by acetyl-CoA C-acetyltransferase: LDL70_01465, LDL70_02635, LDL70_13500.
- Oxaloacetate + Acetyl-CoA <=> Citrate. Citrate + CoA <=> Acetyl-CoA + H2O + Oxaloacetate (R00351, EC 2.3.3.1, 2.3.3.5). Catalysed by citrate synthase: gltA (LDL70_05780); 2-methylcitrate synthase: prpC.
- Isocitrate <=> Oxalosuccinate. Isocitrate + NADP+ <=> Oxalosuccinate + NADPH + H+ (R01899, EC 1.1.1.42). Catalysed by isocitrate dehydrogenase: LDL70_06295.
- Oxalosuccinate <=> 2-Oxoglutarate. Oxalosuccinate <=> 2-Oxoglutarate + CO2 (R00268, EC 1.1.1.42). Catalysed by isocitrate dehydrogenase: LDL70_06295.
- 2-Oxoglutarate <=> L-Glutamate. L-Glutamate + NADP+ + H2O <=> 2-Oxoglutarate + Ammonia + NADPH + H+ (R00248, EC 1.4.1.13, 1.4.1.4). Catalysed by glutamate dehydrogenase (NADP+): LDL70_08125; glutamate synthase (NADPH) large chain: gltB (LDL70_11475); glutamate synthase (NADPH) small chain: LDL70_11470.
- 5-Oxopentanoate <=> Glutarate. 5-Oxopentanoate + NAD+ + H2O <=> Glutarate + NADH + H+ (R02401, EC 1.2.1.20). Catalysed by succinate-semialdehyde dehydrogenase / glutarate-semialdehyde dehydrogenase: LDL70_08270, LDL70_08865.
- Glutarate <=> Glutaryl-CoA. Glutarate + Succinyl-CoA <=> Glutaryl-CoA + Succinate (R13035, EC 2.8.3.-). Catalysed by glutaryl-CoA transferase: LDL70_16405.
- Glutaryl-CoA <=> Crotonoyl-CoA. Glutaryl-CoA + Electron-transferring flavoprotein <=> Crotonoyl-CoA + Reduced electron-transferring flavoprotein + CO2 (R02488, EC 1.3.8.6). Catalysed by glutaryl-CoA dehydrogenase: LDL70_16400.
- Glycine <=> L-Serine. 5,10-Methylenetetrahydrofolate + Glycine + H2O <=> Tetrahydrofolate + L-Serine (R00945, EC 2.1.2.1). Catalysed by glycine hydroxymethyltransferase: LDL70_05080.
- Hydroxypyruvate <=> D-Glycerate. D-Glycerate + NAD+ <=> Hydroxypyruvate + NADH + H+ (R01388, EC 1.1.1.26, 1.1.1.81). Catalysed by glyoxylate reductase: LDL70_15640; glyoxylate/hydroxypyruvate reductase: LDL70_00040.
- D-Glycerate <=> 2-Phospho-D-glycerate. D-Glycerate + ATP <=> 2-Phospho-D-glycerate + ADP (R08572, EC 2.7.1.165). Catalysed by glycerate 2-kinase: LDL70_07165; glycerate 2-kinase: LDL70_16495.
- 2-Phospho-D-glycerate <=> Phosphoenolpyruvate. 2-Phospho-D-glycerate <=> Phosphoenolpyruvate + H2O (R00658, EC 4.2.1.11). Catalysed by enolase 1/2/3: eno (LDL70_06060).
- 5-Carboxy-2-pentenoyl-CoA <=> (3S)-3-Hydroxyadipyl-CoA. 5-Carboxy-2-pentenoyl-CoA + H2O <=> (3S)-3-Hydroxyadipyl-CoA (R06942, EC 4.2.1.17). Catalysed by enoyl-CoA hydratase: LDL70_01485, LDL70_15730; 3-hydroxyacyl-CoA dehydrogenase / enoyl-CoA hydratase / 3-hydroxybutyryl-CoA epimerase: LDL70_02640.
- (3S)-3-Hydroxyadipyl-CoA <=> 3-Oxoadipyl-CoA. (3S)-3-Hydroxyadipyl-CoA + NAD+ <=> 3-Oxoadipyl-CoA + NADH + H+ (R06941, EC 1.1.1.157, 1.1.1.35). Catalysed by 3-hydroxybutyryl-CoA dehydrogenase: LDL70_14405; 3-hydroxyacyl-CoA dehydrogenase / enoyl-CoA hydratase / 3-hydroxybutyryl-CoA epimerase: LDL70_02640.
- 3-Oxoadipyl-CoA <=> Succinyl-CoA. Succinyl-CoA + Acetyl-CoA <=> CoA + 3-Oxoadipyl-CoA (R00829, EC 2.3.1.174). Catalysed by 3-oxoadipyl-CoA thiolase: pcaF (LDL70_15780).
- Acetate <=> Acetyl phosphate. ATP + Acetate <=> ADP + Acetyl phosphate (R00315, EC 2.7.2.1). Catalysed by acetate kinase: LDL70_10835.
- Acetate <=> Acetyl-CoA. ATP + Acetate + CoA <=> AMP + Diphosphate + Acetyl-CoA (R00235, EC 6.2.1.1). Catalysed by acetyl-CoA synthetase: LDL70_01470, acs (LDL70_13685).
- Formate + Tetrahydrofolate <=> 10-Formyltetrahydrofolate. Tetrahydrofolate + Formate + ATP <=> ADP + Orthophosphate + 10-Formyltetrahydrofolate (R00943, EC 6.3.4.3). Catalysed by formate--tetrahydrofolate ligase: LDL70_17720.
- 10-Formyltetrahydrofolate <=> 5,10-Methenyltetrahydrofolate. 5,10-Methenyltetrahydrofolate + H2O <=> 10-Formyltetrahydrofolate + H+ (R01655, EC 3.5.4.9). Catalysed by methylenetetrahydrofolate dehydrogenase (NADP+) / methenyltetrahydrofolate cyclohydrolase: folD (LDL70_02955).
- 5,10-Methenyltetrahydrofolate <=> 5,10-Methylenetetrahydrofolate. 5,10-Methylenetetrahydrofolate + NADP+ <=> 5,10-Methenyltetrahydrofolate + NADPH (R01220, EC 1.5.1.5). Catalysed by methylenetetrahydrofolate dehydrogenase (NADP+) / methenyltetrahydrofolate cyclohydrolase: folD.
- 5,10-Methylenetetrahydrofolate <=> 5-Methyltetrahydrofolate. 5-Methyltetrahydrofolate + NAD+ <=> 5,10-Methylenetetrahydrofolate + NADH + H+ (R07168, EC 1.5.1.54). Catalysed by methylenetetrahydrofolate reductase (NADH): metF (LDL70_10155).
- (2R)-3-Sulfolactate <=> 3-Sulfopyruvate. (2R)-3-Sulfolactate + NAD+ <=> 3-Sulfopyruvate + NADH + H+ (R07136, EC 1.1.1.37). Catalysed by malate dehydrogenase: mdh.
- D-Galactonate <=> 2-Dehydro-3-deoxy-D-galactonate. D-Galactonate <=> 2-Dehydro-3-deoxy-D-galactonate + H2O (R03033, EC 4.2.1.6). Catalysed by galactonate dehydratase: dgoD (LDL70_12410).
- L-Aspartate <=> 4-Phospho-L-aspartate. ATP + L-Aspartate <=> ADP + 4-Phospho-L-aspartate (R00480, EC 2.7.2.4). Catalysed by aspartate kinase: LDL70_12850.
- 4-Phospho-L-aspartate <=> L-Aspartate 4-semialdehyde. L-Aspartate 4-semialdehyde + Orthophosphate + NADP+ <=> 4-Phospho-L-aspartate + NADPH + H+ (R02291, EC 1.2.1.11). Catalysed by aspartate-semialdehyde dehydrogenase: LDL70_14440.
- 3-Oxopropanoate <=> Acetyl-CoA. 3-Oxopropanoate + CoA + NAD+ <=> Acetyl-CoA + CO2 + NADH + H+ (R00705, EC 1.2.1.18, 1.2.1.27). Catalysed by malonate-semialdehyde dehydrogenase (acetylating) / methylmalonate-semialdehyde dehydrogenase: LDL70_13785.
- 3-Oxopropanoate <=> Acetyl-CoA. 3-Oxopropanoate + CoA + NADP+ <=> Acetyl-CoA + CO2 + NADPH + H+ (R00706, EC 1.2.1.18). Catalysed by malonate-semialdehyde dehydrogenase (acetylating) / methylmalonate-semialdehyde dehydrogenase: LDL70_13785.
- Oxaloacetate <=> Phosphoenolpyruvate. ATP + Oxaloacetate <=> ADP + Phosphoenolpyruvate + CO2 (R00341, EC 4.1.1.49). Catalysed by phosphoenolpyruvate carboxykinase (ATP): LDL70_15195.
- 3-(Methylthio)propanoyl-CoA <=> 3-(Methylthio)acryloyl-CoA. 3-(Methylthio)propanoyl-CoA + Acceptor <=> 3-(Methylthio)acryloyl-CoA + Reduced acceptor (R11130, EC 1.3.99.41). Catalysed by 3-(methylsulfanyl)propanoyl-CoA dehydrogenase: LDL70_02630, LDL70_03515.
- Thiosulfate <=> Tetrathionate. 2 Thiosulfate + 2 Ferricytochrome c <=> Tetrathionate + 2 Ferrocytochrome c (R00029, EC 1.8.2.2). Catalysed by thiosulfate dehydrogenase: LDL70_12600.
- Nitrous oxide <=> Nitrogen. Nitrogen + 2 Ferricytochrome c + H2O <=> Nitrous oxide + 2 Ferrocytochrome c + 2 H+ (R02804, EC 1.7.2.4). Catalysed by nitrous-oxide reductase: LDL70_11530.
- Acetaldehyde <=> Acetate. Acetaldehyde + NAD+ + H2O <=> Acetate + NADH + H+ (R00710, EC 1.2.1.3). Catalysed by aldehyde dehydrogenase (NAD+): LDL70_01495, LDL70_17205, LDL70_17330.
- Acetaldehyde <=> Acetate. Acetaldehyde + NADP+ + H2O <=> Acetate + NADPH + H+ (R00711, EC 1.2.1.-). Catalysed by aldehyde dehydrogenase: LDL70_00915.
- Glycolate <=> Glyoxylate. Glycolate + NADP+ <=> Glyoxylate + NADPH + H+ (R00465, EC 1.1.1.79). Catalysed by glyoxylate/hydroxypyruvate reductase: LDL70_00040.
- Glycolate <=> Glyoxylate. Glycolate + NAD+ <=> Glyoxylate + NADH + H+ (R00717, EC 1.1.1.26). Catalysed by glyoxylate reductase: LDL70_15640.
- Succinate <=> Succinyl-CoA. Succinyl-CoA + Acetate <=> Acetyl-CoA + Succinate (R10343, EC 2.8.3.18). Catalysed by succinyl-CoA:acetate CoA-transferase: LDL70_05895.

Name of this pathway: Microbial metabolism in diverse environments - Pseudochrobactrum sp. XF203
KEGG pathway psxf01120
Class: Pathway map
